SPHINGOLIPID METABOLISM in an organism or community that the file does not name
Subsystem of reduced_model_S9 (LewisLabUCSD/iCHO3K), a genome-scale metabolic model of an organism or community that the file does not name. It holds 73 reactions and 114 genes.

1. Lactosylceramide 4-alpha-galactosyltransferase (A4GALTc)
   galactosyl glucosyl ceramide + udpgalactose => H+ + udp c9h11n2o12p2 + trihexosyl ceramide  (cytosol)
   Genes: A4galt

2. Alkaline Ceramidase 3 (Acer3) (ACER31r)
   h2o + phytoceramide => r total + phytosphingosine  (endoplasmic reticulum)
   Genes: Acer3

3. Arylsulfatase A (ARSA)
   h2o + sulfatide galactocerebroside => H+ + sulfate + d-galactosyl-n-acylsphingosine  (lysosome)
   Genes: Arsa

4. Galactocerebrosidase (GALC)
   h2o + d-galactosyl-n-acylsphingosine => d-galactose + n-acylsphingosine  (lysosome)
   Genes: Galc

5. N-acylsphingosine amidohydrolase (ASAH1)
   h2o + n-acylsphingosine => rtotal c + sphingosine cytosol  (lysosome)
   Genes: Asah1

6. Beta-1,3-galactosyltransferase 3 (B3GALT3g)
   udp-n-acetyl-d-galactosamine + trihexosyl ceramide => H+ + udp c9h11n2o12p2 + globoside  (Golgi apparatus)
   Genes: B3galnt1

7. Beta-1,3-galactosyltransferase 5 (B3GALT5g)
   udpgalactose + globoside => H+ + udp c9h11n2o12p2 + galactosylgloboside  (Golgi apparatus)
   Genes: B3galt5

8. UDP-GlcNAc:betaGal beta-1,3-N-acetylglucosaminyltransferase 3, Golgi apparatus (B3GNT34g)
   udp-n-acetyl-d-glucosamine + galactosylgloboside => H+ + udp c9h11n2o12p2 + glcnac-gal globoside  (Golgi apparatus)
   Genes: Gcnt3 or LOC100760161 or LOC100764057

9. UDP-GlcNAc:betaGal beta-1,3-N-acetylglucosaminyltransferase 3, Golgi apparatus (B3GNT35g)
   udpgalactose + glcnac-gal globoside => H+ + udp c9h11n2o12p2 + gal-glcnac-gal globoside  (Golgi apparatus)
   Genes: B4galt1 or B4galt2 or B4galt3 or B4galt4

10. globoside alpha-1,3-N-acetylgalactosaminyltransferase 1 (GBGT1)
   udp-n-acetyl-d-galactosamine + globoside => H+ + udp c9h11n2o12p2 + alpha galnac globoside  (Golgi apparatus)
   Genes: Gbgt1

11. UDP-GlcNac:Betagal Beta-1, 3-N-Acetylglucosaminyltransferase 3, Golgi Apparatus (B3GNT39g)
   udpgalactose + d-glucosyl-n-acylsphingosine => H+ + udp c9h11n2o12p2 + galactosyl glucosyl ceramide  (Golgi apparatus)
   Genes: B3gnt3

12. Beta-1,4 N-acetylgalactosaminyltransferase (GALGT1)
   udp-n-acetyl-d-galactosamine + galactosyl glucosyl ceramide => H+ + udp c9h11n2o12p2 + gibberellin a2  (Golgi apparatus)
   Genes: B4galnt1

13. Beta-1,3-galactosyltransferase 4 (B3GALT41g)
   udpgalactose + gibberellin a2 => H+ + udp c9h11n2o12p2 + gibberellin a1(1-)  (Golgi apparatus)
   Genes: B3galt4

14. CMP-N-acetylneuraminate-beta-galactosamide-alpha-2,3-sialyltransferase, Golgi apparatus (ST3GAL21g)
   cmp-n-acetylneuraminate + gibberellin a1(1-) => H+ + cmp c9h12n3o8p + gm1b  (Golgi apparatus)
   Genes: St3gal2

15. Alpha-N-acetylgalactosaminide alpha-2,6-sialyltransferase 3 (ST6GALNAC31)
   cmp-n-acetylneuraminate + gm1b => H+ + cmp c9h12n3o8p + n-acetylneuraminosyl-d-galactosyl-n-acetyl-d-galactosaminyl-(n-acetylneuraminosyl)-d-galactosyl-d-glucosylceramide dianion  (Golgi apparatus)
   Genes: St6galnac3 or St6galnac6 or St6galnac5 or St6galnac4

16. Alpha-N-acetylgalactosaminide alpha-2,6-sialyltransferase 2 (ST6GALNAC25)
   cmp-n-acetylneuraminate + n-acetylneuraminosyl-d-galactosyl-n-acetyl-d-galactosaminyl-(n-acetylneuraminosyl)-d-galactosyl-d-glucosylceramide dianion => H+ + cmp c9h12n3o8p + gt1aalpha  (Golgi apparatus)
   Genes: LOC113836690

17. Alpha-N-acetylgalactosaminide alpha-2,6-sialyltransferase 2 (ST6GALNAC26)
   cmp-n-acetylneuraminate + gt1aalpha => H+ + cmp c9h12n3o8p + gq1balpha  (Golgi apparatus)
   Genes: St8sia1

18. Lactosylceramide alpha-2,3-sialyltransferase, Golgi apparatus (SIAT9g)
   galactosyl glucosyl ceramide + cmp-n-acetylneuraminate => H+ + cmp c9h12n3o8p + alpha-n-acetylneuraminosyl-(2->3)-beta-d-galactosyl-(1->4)-beta-d-glucosylceramide(1-); gm3  (Golgi apparatus)
   Genes: St3gal5

19. Beta-1,4 N-acetylgalactosaminyltransferase (GALGT2)
   udp-n-acetyl-d-galactosamine + alpha-n-acetylneuraminosyl-(2->3)-beta-d-galactosyl-(1->4)-beta-d-glucosylceramide(1-); gm3 => H+ + udp c9h11n2o12p2 + n-acetyl-beta-d-galactosaminyl-(1->4)-[alpha-n-acetylneuraminosyl-(2->3)]-beta-d-galactosyl-beta-d-glucosyl-(1<->1)-ceramide anion  (Golgi apparatus)
   Genes: B4galnt1

20. Beta-1,3-galactosyltransferase 4 (B3GALT42g)
   udpgalactose + n-acetyl-beta-d-galactosaminyl-(1->4)-[alpha-n-acetylneuraminosyl-(2->3)]-beta-d-galactosyl-beta-d-glucosyl-(1<->1)-ceramide anion => H+ + udp c9h11n2o12p2 + ganglioside gm1  (Golgi apparatus)
   Genes: B3galt4

21. CMP-N-acetylneuraminate-beta-galactosamide-alpha-2,3-sialyltransferase, Golgi apparatus (ST3GAL22g)
   cmp-n-acetylneuraminate + ganglioside gm1 => H+ + cmp c9h12n3o8p + n-acetylneuraminosyl-d-galactosyl-n-acetyl-d-galactosaminyl-(n-acetylneuraminosyl)-d-galactosyl-d-glucosylceramide dianion  (Golgi apparatus)
   Genes: St3gal2

22. Beta-Galactosidase, Lysosomal (BGAL3l)
   h2o + gd1b => d-galactose + gd2  (lysosome)
   Genes: Glb1

23. Hexosaminidase A, Lysosomal (HEXA2l)
   h2o + gd2 => n-acetyl-d-galactosamine + gd3  (lysosome)
   Genes: (Hexa and LOC100756663) or LOC100756951 or LOC100766960

24. Galactosylceramide sulfotransferase (GAL3ST12), EC 2.8.2.11
   digalactosylceramide + 3'-phosphoadenosine 5'-phosphosulfate; (2r,3s,4r,5r)-5-(6-amino-9h-purin-9-yl)-4-hydroxy-2-({[(sulfonatooxy)phosphinato]oxy}methyl)oxolan-3-yl phosphate => H+ + adenosine 3',5'-bismonophosphate + digalactosylceramidesulfate  (Golgi apparatus)
   Genes: Gal3st1 or Gal3st2

25. Beta-1,4 N-acetylgalactosaminyltransferase (GALGT3)
   udp-n-acetyl-d-galactosamine + gd3 => H+ + udp c9h11n2o12p2 + gd2  (Golgi apparatus)
   Genes: B4galnt1

26. Beta-1,3-galactosyltransferase 4 (B3GALT43g)
   udpgalactose + gd2 => H+ + udp c9h11n2o12p2 + gd1b  (Golgi apparatus)
   Genes: B3galt4

27. CMP-N-acetylneuraminate-beta-galactosamide-alpha-2,3-sialyltransferase, Golgi apparatus (ST3GAL23g)
   cmp-n-acetylneuraminate + gd1b => H+ + cmp c9h12n3o8p + gt1b  (Golgi apparatus)
   Genes: St3gal2

28. sialytransferase 7 ((alpha-N-acetylneuraminyl 2,3-betagalactosyl-1,3)-N-acetyl galactosaminide alpha-2,6-sialytransferase) F (ST6GALNAC62)
   cmp-n-acetylneuraminate + gt1b => H+ + cmp c9h12n3o8p + gq1balpha  (Golgi apparatus)
   Genes: St6galnac6

29. Ganglioside O-acetylation (GAO1)
   acetyl-coa + gd3 => CoA + 9-o-acetylated gd3  (cytosol)
   Genes: Slc33a1

30. Ganglioside O-acetylation (GAO1g)
   acetyl-coa + gd3 => CoA + 9-o-acetylated gd3  (Golgi apparatus)
   Genes: Slc33a1

31. Ganglioside O-acetylation (GAO2)
   acetyl-coa + gt3 => CoA + 9-o-acetylated gt3  (cytosol)
   Genes: Slc33a1

32. Ganglioside O-acetylation (GAO2g)
   acetyl-coa + gt3 => CoA + 9-o-acetylated gt3  (Golgi apparatus)
   Genes: Slc33a1

33. galactosidase, alpha (GLAl)
   h2o + digalactosylceramide => d-galactose + d-galactosyl-n-acylsphingosine  (lysosome)
   Genes: Gla

34. N-acetylgalactosaminidase, alpha- (NAGAly)
   H+ + udp c9h11n2o12p2 + alpha galnac globoside => udp-n-acetyl-d-galactosamine + globoside  (lysosome)
   Genes: Naga

35. Sialidase, Lysosomal (Neu1) (NEU11l)
   h2o + alpha-n-acetylneuraminosyl-(2->3)-beta-d-galactosyl-(1->4)-beta-d-glucosylceramide(1-); gm3 => n-acetylneuraminate + galactosyl glucosyl ceramide  (lysosome)
   Genes: Glb1 and Neu1 and Ctsa and Galns

36. Beta-galactosidase (GLB1)
   h2o + galactosyl glucosyl ceramide => d-galactose + d-glucosyl-n-acylsphingosine  (lysosome)
   Genes: (Galns and Glb1 and Ctsa) or (Glb1 and Ctsa)

37. Glucosylceramidase (GBAl)
   h2o + d-glucosyl-n-acylsphingosine => d-glucose + n-acylsphingosine  (lysosome)
   Genes: Gba1

38. Sialidase, Cytosol (Neu2) (NEU21)
   h2o + n-acetylneuraminosyl-d-galactosyl-n-acetyl-d-galactosaminyl-(n-acetylneuraminosyl)-d-galactosyl-d-glucosylceramide dianion => n-acetylneuraminate + ganglioside gm1  (cytosol)
   Genes: Neu2

39. Sialidase, Cytosol (Neu2) (NEU24)
   h2o + ganglioside gm1 => n-acetylneuraminate + gibberellin a1(1-)  (cytosol)
   Genes: Neu2

40. Sialidase, Cytosol (Neu2) (NEU22)
   h2o + gd1b => n-acetylneuraminate + ganglioside gm1  (cytosol)
   Genes: Neu2

41. Sialidase, Plasma Membrane (Neu3) (NEU32e)
   h2o + n-acetylneuraminosyl-d-galactosyl-n-acetyl-d-galactosaminyl-(n-acetylneuraminosyl)-d-galactosyl-d-glucosylceramide dianion => ganglioside gm1 + n-acetylneuraminate  (extracellular space)
   Genes: Neu3

42. Sialidase, Plasma Membrane (Neu3) (NEU37e)
   h2o + gd2 => n-acetyl-beta-d-galactosaminyl-(1->4)-[alpha-n-acetylneuraminosyl-(2->3)]-beta-d-galactosyl-beta-d-glucosyl-(1<->1)-ceramide anion + n-acetylneuraminate  (extracellular space)
   Genes: Neu3

43. Hexosaminidase A, Plasma Membrane (HEXA3e)
   h2o + n-acetyl-beta-d-galactosaminyl-(1->4)-[alpha-n-acetylneuraminosyl-(2->3)]-beta-d-galactosyl-beta-d-glucosyl-(1<->1)-ceramide anion => n-acetyl-d-galactosamine + alpha-n-acetylneuraminosyl-(2->3)-beta-d-galactosyl-(1->4)-beta-d-glucosylceramide(1-); gm3  (extracellular space)
   Genes: (Hexa and LOC100756663) or LOC100756951 or (LOC100766960 and Gm2a)

44. Sialidase, Plasma Membrane (Neu3) (NEU31e)
   h2o + alpha-n-acetylneuraminosyl-(2->3)-beta-d-galactosyl-(1->4)-beta-d-glucosylceramide(1-); gm3 => galactosyl glucosyl ceramide + n-acetylneuraminate  (extracellular space)
   Genes: Neu3

45. Beta-Galactosidase, Plasma Membrane (BGAL1e)
   h2o + galactosyl glucosyl ceramide => d-galactose + d-glucosyl-n-acylsphingosine  (extracellular space)
   Genes: Glb1

46. Sialidase, Nucleus (Neu3 Or Neu1) (NEU38n)
   h2o + n-acetylneuraminosyl-d-galactosyl-n-acetyl-d-galactosaminyl-(n-acetylneuraminosyl)-d-galactosyl-d-glucosylceramide dianion => n-acetylneuraminate + ganglioside gm1  (nucleus)
   Genes: Neu3 or Neu1

47. Sialidase, Plasma Membrane (Neu3) (NEU39e)
   h2o + gm1b => n-acetylneuraminate + gibberellin a1(1-)  (extracellular space)
   Genes: Neu3

48. sphingoid base-phosphate phosphatase (sphinganine 1-phosphatase), endoplasmic reticulum (SBPP1er), EC 3.1.3, 3.1.3.-, 3.1.3.4
   h2o + sphinganine 1 phosphate c18h39no5p => phosphate + sphinganine c18h40no2  (endoplasmic reticulum)
   Genes: Sgpp1 or Sgpp2

49. sphingoid base-phosphate phosphatase (sphinganine 1-phosphatase), endoplasmic reticulum (SBPP3er), EC 3.1.3.4
   h2o + sphingosine 1-phosphate => phosphate + sphingosine cytosol  (endoplasmic reticulum)
   Genes: Sgpp1 or Sgpp2

50. serine C-palmitoyltransferase (SERPT), EC 2.3.1.50
   H+ + l-serine + palmitoyl-coa (n-c16:0coa) => co2 + CoA + 3 dehydrosphinganine c18h38no2  (cytosol)
   Genes: (Sptlc1 and Sptlc2) or (Sptlc1 and Sptlc3)

51. 3-Dehydrosphinganine reductase (3DSPHR), EC 1.1.1.102
   H+ + NADPH + 3 dehydrosphinganine c18h38no2 => NADP+ + sphinganine c18h40no2  (cytosol)
   Genes: Kdsr

52. Sphingosine N-Acyltransferase (HMR_0750)
   sphinganine c18h40no2 + rtotal2coa c => H+ + CoA + dihydroceramide  (cytosol)
   Genes: Cers4 or Cers5 or Cers2 or Cers3 or Cers6 or Cers1

53. Sphingolipid C-4 Hydroxylase (Des2) (DES21)
   H+ + o2 + NADPH + dihydroceramide => h2o + NADP+ + phytoceramide  (cytosol)
   Genes: Degs2

54. HMR_0715
   H+ + o2 + NADPH + dihydroceramide => h2o + NADP+ + phytoceramide-pool  (cytosol)
   Genes: Degs2

55. Phytoceramide Amidohydrolase (HMR_0716)
   H+ + h2o + phytoceramide-pool => r total 2 position + phytosphingosine  (cytosol)
   Genes: Acer3 or Asah1 or Acer1 or Acer2 or Asah2

56. Ceramidase (HMR_0753)
   H+ + h2o + dihydroceramide <=> sphinganine c18h40no2 + r total 2 position  (cytosol)
   Genes: Acer3 or Asah1 or Acer1 or Acer2 or Asah2

57. sphingolipid long chain base kinase (sphinganine) (SLCBK1), EC 2.7.1.91
   atp c10h12n5o13p3 + sphinganine c18h40no2 => H+ + adp c10h12n5o10p2 + sphinganine 1 phosphate c18h39no5p  (cytosol)
   Genes: Sphk2 or Sphk1

58. 3-sn-phosphatidate phosphohydrolase Sphingolipid metabolism EC:3.1.3.4 (r0787)
   h2o + sphinganine 1 phosphate c18h39no5p => phosphate + sphinganine c18h40no2  (cytosol)
   Genes: Sgpp1 or Sgpp2

59. Sphingosine Kinase 1 (SPHK11)
   atp c10h12n5o13p3 + phytosphingosine => H+ + adp c10h12n5o10p2 + phytosphingosine-1-phosphate  (cytosol)
   Genes: Sphk1

60. Sphingosine-1-phosphate lyase (SGPL12r)
   h2o + sphingosine 1-phosphate => H+ + hexadecanoate (n-c16:0) + ethanolamine phosphate c2h7no4p  (endoplasmic reticulum)
   Genes: Sgpl1

61. sphingomyelin phosphodiesterase 3, neutral membrane (neutral sphingomyelinase II) (SMPD3l)
   h2o + sphingomyelin betaine => H+ + choline phosphate c5h13no4p + n-acylsphingosine  (lysosome)
   Genes: Smpd1

62. Sphingomyelin Synthase 1 Or Sphingomyelin Synthase 2 (SMS1S2)
   n-acylsphingosine + phosphatidylcholine => sphingomyelin betaine + Diacylglycerol  (Golgi apparatus)
   Genes: Sgms2 or Sgms1

63. Ceramide glucosyltransferase (UGCG)
   udpglucose + n-acylsphingosine => H+ + udp c9h11n2o12p2 + d-glucosyl-n-acylsphingosine  (endoplasmic reticulum)
   Genes: Ugcg

64. HMR 0765 (HMR_0765)
   d-glucosyl-n-acylsphingosine + udpgalactose => H+ + udp c9h11n2o12p2 + galactosyl glucosyl ceramide  (endoplasmic reticulum)
   Genes: Glt8d1 or B4galt7 or Pigv or Pigb or Pomgnt1 or B4galt1 or Uggt2 or Galntl5 or Galnt7 or B4galt2 or A4gnt or B4galt6 or Glt8d2 or B4galt4 or LOC100760777 or Stt3a or Uggt1 or B4galnt3 or Pigm or Ogt or Gbgt1 or B3gnt7 or B4galt5 or B4galt3 or B3galt2 or B3galnt2 or Poglut1 or Stt3b or B4galnt2 or Mgat5b or B3gnt2 or B3galt1 or Fut9 or Fut10 or B3gntl1 or B3gnt4 or B3gnt5 or B3gnt8 or B3gnt3 or Fut7 or B3galt5 or B3glct or Fut4 or Fut11 or B3gnt6 or LOC100761532 or Mgat4d or B3gnt9 or Alg1

65. sphinganine-1-phosphate palmitaldehyde-lyase (r0786)
   sphingosine 1-phosphate => ethanolamine phosphate c2h7no4p + hexadecenal  (cytosol)
   Genes: Sgpl1

66. hexadecanal:NADP+ delta2-oxidoreductase (r1457)
   H+ + NADPH + hexadecenal => NADP+ + hexadecanal c16h32o  (cytosol)

67. Ceramide kinase (CERK)
   atp c10h12n5o13p3 + n-acylsphingosine => H+ + adp c10h12n5o10p2 + ceramide 1-phosphate(2-)  (cytosol)
   Genes: Cerk

68. Glucosylceramidase (GBA)
   h2o + d-glucosyl-n-acylsphingosine => d-glucose + n-acylsphingosine  (cytosol)
   Genes: Gba1 or Gba2

69. Sphingosine N-Acyltransferase (HMR_0758)
   H+ + CoA + n-acylsphingosine => sphingosine cytosol + rtotal2coa c  (cytosol)
   Genes: Cers4 or Cers5 or Cers2 or Cers3 or Cers6 or Cers1

70. sphingosine kinase 2 (SPHK21c), EC 2.7.1.91
   atp c10h12n5o13p3 + sphingosine cytosol => H+ + adp c10h12n5o10p2 + sphingosine 1-phosphate  (cytosol)
   Genes: Sphk2 or Sphk1

71. Sphingomyelin synthase (cho) (SMS)
   phosphatidylcholine + n-acylsphingosine => Diacylglycerol + sphingomyelin betaine  (cytosol)
   Genes: Sgms1 or Sgms2

72. Sphingomyelin Phosphodiesterase (SMPDE)
   h2o + sphingomyelin betaine => H+ + n-acylsphingosine + choline phosphate c5h13no4p  (cytosol)
   Genes: Smpd3 or Smpd2 or Smpd4 or Smpd1 or Enpp7

73. Ceramide Glucosyltransferase (UGCGc), EC 2.4.1.80
   udpglucose + n-acylsphingosine => H+ + udp c9h11n2o12p2 + d-glucosyl-n-acylsphingosine  (cytosol)
   Genes: Ugcg